A KEGG organism pathway
Organism: Sulfitobacter sp. DSM 110093 (Prokaryotes > Bacteria > Alphaproteobacteria > Rhodobacterales)
The steps and any description are KEGG's general ones. This genome's genes are matched to them by orthology.
Only part of this genome's gene assignments is listed here.

[Reaction sequence 1 (genes listed for only part of it)]
(1) S,S-Dimethyl-beta-propiothetin <=> 3-(Methylthio)propanoate. Reaction R10333.
(2) 3-(Methylthio)propanoate <=> 3-(Methylthio)propanoyl-CoA. ATP + 3-(Methylthio)propanoate + CoA <=> AMP + Diphosphate + 3-(Methylthio)propanoyl-CoA (R10820, EC 6.2.1.44). Catalysed by 3-(methylthio)propionyl---CoA ligase: dmdB (DSM110093_01476).
(3) 3-(Methylthio)propanoyl-CoA <=> 3-(Methylthio)acryloyl-CoA. 3-(Methylthio)propanoyl-CoA + Acceptor <=> 3-(Methylthio)acryloyl-CoA + Reduced acceptor (R11130, EC 1.3.99.41). Catalysed by 3-(methylsulfanyl)propanoyl-CoA dehydrogenase: dmdC_2 (DSM110093_00813).
(4) 3-(Methylthio)acryloyl-CoA <=> Methanethiol + Acetaldehyde. Reaction R10936.

[Further reactions]
Acetyl-CoA <=> Malonyl-CoA. ATP + Acetyl-CoA + HCO3- <=> ADP + Orthophosphate + Malonyl-CoA (R00742, EC 6.4.1.2). Catalysed by acetyl-CoA carboxylase, biotin carboxylase subunit: accC (DSM110093_01890); acetyl-CoA carboxylase carboxyl transferase subunit beta: accD (DSM110093_03275).
Propanoyl-CoA <=> (S)-Methylmalonyl-CoA. ATP + Propanoyl-CoA + HCO3- <=> ADP + Orthophosphate + (S)-Methylmalonyl-CoA (R01859, EC 6.4.1.3). Catalysed by propionyl-CoA carboxylase alpha subunit: accA1_1 (DSM110093_00977); propionyl-CoA carboxylase beta subunit: pccB (DSM110093_00971).
(R)-Methylmalonyl-CoA <=> Succinyl-CoA (R00833, EC 5.4.99.2). Catalysed by methylmalonyl-CoA mutase: scpA_1 (DSM110093_00979).
Fumarate <=> (S)-Malate. (S)-Malate <=> Fumarate + H2O (R01082, EC 4.2.1.2). Catalysed by fumarate hydratase, class II: fumC (DSM110093_01645).
L-Malyl-CoA <=> Acetyl-CoA + Glyoxylate (R00473, EC 4.1.3.24). Catalysed by malyl-CoA/(S)-citramalyl-CoA lyase: mcl1 (DSM110093_03205).
Propanoyl-CoA <=> L-erythro-3-Methylmalyl-CoA. Propanoyl-CoA + Glyoxylate <=> L-erythro-3-Methylmalyl-CoA (R00934, EC 4.1.3.24). Catalysed by malyl-CoA/(S)-citramalyl-CoA lyase: mcl1.
L-erythro-3-Methylmalyl-CoA <=> 2-Methylfumaryl-CoA. L-erythro-3-Methylmalyl-CoA <=> 2-Methylfumaryl-CoA + H2O (R05076, EC 4.2.1.148). Catalysed by 2-methylfumaryl-CoA hydratase: mch_1 (DSM110093_02422).
(3S)-Citramalyl-CoA <=> Acetyl-CoA + Pyruvate (R00237, EC 4.1.3.25). Catalysed by malyl-CoA/(S)-citramalyl-CoA lyase: mcl1.
Pyruvate <=> Oxaloacetate. ATP + Pyruvate + HCO3- <=> ADP + Orthophosphate + Oxaloacetate (R00344, EC 6.4.1.1). Catalysed by pyruvate carboxylase: cfiB (DSM110093_01131).
Succinate <=> Succinyl-CoA. ATP + Succinate + CoA <=> ADP + Orthophosphate + Succinyl-CoA (R00405, EC 6.2.1.5). Catalysed by succinyl-CoA synthetase alpha subunit: sucD (DSM110093_02428); succinyl-CoA synthetase beta subunit: sucC (DSM110093_02423).
2-Oxoglutarate <=> Isocitrate. Isocitrate + NADP+ <=> 2-Oxoglutarate + CO2 + NADPH + H+ (R00267, EC 1.1.1.42). Catalysed by isocitrate dehydrogenase: icd_2 (DSM110093_01493).
Isocitrate <=> Oxalosuccinate. Isocitrate + NADP+ <=> Oxalosuccinate + NADPH + H+ (R01899, EC 1.1.1.42). Catalysed by isocitrate dehydrogenase: icd_2.
Oxalosuccinate <=> 2-Oxoglutarate. Oxalosuccinate <=> 2-Oxoglutarate + CO2 (R00268, EC 1.1.1.42). Catalysed by isocitrate dehydrogenase: icd_2.
2-Oxoglutarate <=> L-Glutamate. L-Glutamate + NADP+ + H2O <=> 2-Oxoglutarate + Ammonia + NADPH + H+ (R00248, EC 1.4.1.13, 1.4.1.3). Catalysed by glutamate dehydrogenase (NAD(P)+): gdhA (DSM110093_02148); glutamate synthase (NADPH) large chain: gltB (DSM110093_00229).
3-Phospho-D-glyceroyl phosphate <=> D-Glyceraldehyde 3-phosphate. D-Glyceraldehyde 3-phosphate + Orthophosphate + NAD+ <=> 3-Phospho-D-glyceroyl phosphate + NADH + H+ (R01061, EC 1.2.1.12). Catalysed by glyceraldehyde 3-phosphate dehydrogenase (phosphorylating): gap_1 (DSM110093_01814).
D-Ribose 5-phosphate <=> D-Ribulose 5-phosphate (R01056, EC 5.3.1.6). Catalysed by ribose 5-phosphate isomerase A: rpiA (DSM110093_01085).
Glutaryl-CoA <=> Crotonoyl-CoA. Glutaryl-CoA + Electron-transferring flavoprotein <=> Crotonoyl-CoA + Reduced electron-transferring flavoprotein + CO2 (R02488, EC 1.3.8.6). Catalysed by glutaryl-CoA dehydrogenase: acdA_1 (DSM110093_00828).
3-Oxoadipyl-CoA <=> Succinyl-CoA. Succinyl-CoA + Acetyl-CoA <=> CoA + 3-Oxoadipyl-CoA (R00829, EC 2.3.1.174). Catalysed by 3-oxoadipyl-CoA thiolase: pcaF_1 (DSM110093_00187).
Acetate <=> Acetyl-CoA. ATP + Acetate + CoA <=> AMP + Diphosphate + Acetyl-CoA (R00235, EC 6.2.1.1). Catalysed by acetyl-CoA synthetase: acsA_2 (DSM110093_01210), acsA_3 (DSM110093_02074).
Formate + Tetrahydrofolate <=> 10-Formyltetrahydrofolate. Tetrahydrofolate + Formate + ATP <=> ADP + Orthophosphate + 10-Formyltetrahydrofolate (R00943, EC 6.3.4.3). Catalysed by formate--tetrahydrofolate ligase: fhs (DSM110093_00865).
10-Formyltetrahydrofolate <=> 5,10-Methenyltetrahydrofolate. 5,10-Methenyltetrahydrofolate + H2O <=> 10-Formyltetrahydrofolate + H+ (R01655, EC 3.5.4.9). Catalysed by methylenetetrahydrofolate dehydrogenase (NADP+) / methenyltetrahydrofolate cyclohydrolase: folD_2 (DSM110093_00866).
5,10-Methenyltetrahydrofolate <=> 5,10-Methylenetetrahydrofolate. 5,10-Methylenetetrahydrofolate + NADP+ <=> 5,10-Methenyltetrahydrofolate + NADPH (R01220, EC 1.5.1.5). Catalysed by methylenetetrahydrofolate dehydrogenase (NADP+) / methenyltetrahydrofolate cyclohydrolase: folD_2.
4-Phospho-L-aspartate <=> L-Aspartate 4-semialdehyde. L-Aspartate 4-semialdehyde + Orthophosphate + NADP+ <=> 4-Phospho-L-aspartate + NADPH + H+ (R02291, EC 1.2.1.11). Catalysed by aspartate-semialdehyde dehydrogenase: asd2 (DSM110093_00428).
2-Dehydro-3-deoxy-6-phospho-D-gluconate <=> Pyruvate + D-Glyceraldehyde 3-phosphate. 2-Dehydro-3-deoxy-6-phospho-D-gluconate <=> D-Glyceraldehyde 3-phosphate + Pyruvate (R05605, EC 4.1.2.14). Catalysed by 2-dehydro-3-deoxyphosphogluconate aldolase / (4S)-4-hydroxy-2-oxoglutarate aldolase: eda (DSM110093_02872).
3-Oxopropanoate <=> Acetyl-CoA. 3-Oxopropanoate + CoA + NAD+ <=> Acetyl-CoA + CO2 + NADH + H+ (R00705, EC 1.2.1.18, 1.2.1.27). Catalysed by malonate-semialdehyde dehydrogenase (acetylating) / methylmalonate-semialdehyde dehydrogenase: bauC (DSM110093_01820).
3-Oxopropanoate <=> Acetyl-CoA. 3-Oxopropanoate + CoA + NADP+ <=> Acetyl-CoA + CO2 + NADPH + H+ (R00706, EC 1.2.1.18). Catalysed by malonate-semialdehyde dehydrogenase (acetylating) / methylmalonate-semialdehyde dehydrogenase: bauC.
Oxaloacetate <=> Phosphoenolpyruvate. ATP + Oxaloacetate <=> ADP + Phosphoenolpyruvate + CO2 (R00341, EC 4.1.1.49). Catalysed by phosphoenolpyruvate carboxykinase (ATP): pckA (DSM110093_03071).
Sulfate <=> Adenylyl sulfate. ATP + Sulfate <=> Diphosphate + Adenylyl sulfate (R00529, EC 2.7.7.4). Catalysed by sulfate adenylyltransferase subunit 2: cysD_1 (DSM110093_03592), cysD_2 (DSM110093_03853); sulfate adenylyltransferase: sat/cysC (DSM110093_00767).
Glycolaldehyde <=> Glycolate. Glycolaldehyde + NAD+ + H2O <=> Glycolate + NADH + H+ (R01333, EC 1.2.1.21). Catalysed by lactaldehyde dehydrogenase / glycolaldehyde dehydrogenase: aldA_2 (DSM110093_02659).
Pyruvate <=> Phosphoenolpyruvate. ATP + Pyruvate <=> ADP + Phosphoenolpyruvate (R00200, EC 2.7.1.40). Catalysed by pyruvate kinase: ttuE_2 (DSM110093_03197).
Pyruvate <=> Acetyl-CoA. Pyruvate + CoA + NAD+ <=> Acetyl-CoA + CO2 + NADH + H+ (R00209, EC 1.2.1.104). Catalysed by pyruvate dehydrogenase E1 component subunit beta: bfmBAB (DSM110093_01843); pyruvate dehydrogenase E1 component: aceE_2 (DSM110093_04199).
L-Glutamate <=> L-Glutamine. 2 L-Glutamate + NADP+ <=> L-Glutamine + 2-Oxoglutarate + NADPH + H+ (R00114, EC 1.4.1.13). Catalysed by glutamate synthase (NADPH) large chain: gltB.
L-Glutamate <=> 2-Oxoglutarate. L-Glutamate + NAD+ + H2O <=> 2-Oxoglutarate + Ammonia + NADH + H+ (R00243, EC 1.4.1.3). Catalysed by glutamate dehydrogenase (NAD(P)+): gdhA.
2-Oxoglutarate <=> Succinyl-CoA. 2-Oxoglutarate + CoA + NAD+ <=> Succinyl-CoA + CO2 + NADH + H+ (R08549, EC 1.2.1.105). Catalysed by 2-oxoglutarate dehydrogenase E1 component: sucA (DSM110093_02429).
L-Glutamate <=> L-Glutamyl-tRNA(Glu). tRNA(Glu) + L-Glutamate + ATP <=> L-Glutamyl-tRNA(Glu) + Diphosphate + AMP (R05578, EC 6.1.1.17). Catalysed by glutamyl-tRNA synthetase: gltX_2 (DSM110093_01763), gltX1 (DSM110093_02992).
D-Ribose 5-phosphate <=> 5-Phospho-alpha-D-ribose 1-diphosphate. ATP + D-Ribose 5-phosphate <=> AMP + 5-Phospho-alpha-D-ribose 1-diphosphate (R01049, EC 2.7.6.1). Catalysed by ribose-phosphate pyrophosphokinase: prs (DSM110093_00740).
Formate <=> CO2. Formate + NAD+ <=> H+ + CO2 + NADH (R00519, EC 1.17.1.9). Catalysed by formate dehydrogenase beta subunit: nqo1_1 (DSM110093_01098).
S-(Hydroxymethyl)glutathione <=> S-Formylglutathione. S-(Hydroxymethyl)glutathione + NAD+ <=> S-Formylglutathione + NADH + H+ (R06983, EC 1.1.1.284). Catalysed by S-(hydroxymethyl)glutathione dehydrogenase / alcohol dehydrogenase: frmA_1 (DSM110093_01729), flhA_1 (DSM110093_02187), frmA_2 (DSM110093_02675).
Pimeloyl-CoA <=> 6-Carboxyhex-2-enoyl-CoA. Pimeloyl-CoA + NAD+ <=> 6-Carboxyhex-2-enoyl-CoA + NADH + H+ (R05311, EC 1.3.1.62). Catalysed by pimeloyl-CoA dehydrogenase small subunit: carC_2 (DSM110093_02836).
Xanthine <=> Urate. Xanthine + NAD+ + H2O <=> Urate + NADH + H+ (R02103, EC 1.17.1.4). Catalysed by xanthine dehydrogenase YagT iron-sulfur-binding subunit: yagT (DSM110093_04104).
Urea <=> HCO3- + Ammonia. Urea + 2 H2O <=> HCO3- + 2 Ammonia (R13420, EC 3.5.1.5). Catalysed by urease subunit alpha: ureC1 (DSM110093_04183); urease subunit gamma: ureA1 (DSM110093_04180).
(S)-Allantoin <=> (R)(-)-Allantoin (R03925, EC 5.1.99.3). Catalysed by allantoin racemase: hyuA (DSM110093_04093).
Acrylamide <=> Acrylonitrile. Acrylamide <=> Acrylonitrile + H2O (R05379, EC 4.2.1.84). Catalysed by nitrile hydratase subunit alpha: DSM110093_01045.
Ethanol <=> Acetaldehyde. Ethanol + NAD+ <=> Acetaldehyde + NADH + H+ (R00754, EC 1.1.1.1). Catalysed by S-(hydroxymethyl)glutathione dehydrogenase / alcohol dehydrogenase: frmA_1, flhA_1, frmA_2.
D-Glucose 1-phosphate <=> alpha-D-Glucose 6-phosphate (R00959, EC 5.4.2.2). Catalysed by phosphomannomutase / phosphoglucomutase: algC (DSM110093_02255).
(S)-Lactaldehyde <=> (S)-Lactate. (S)-Lactaldehyde + NAD+ + H2O <=> (S)-Lactate + NADH + H+ (R01446, EC 1.2.1.22). Catalysed by lactaldehyde dehydrogenase / glycolaldehyde dehydrogenase: aldA_2.
LL-2,6-Diaminoheptanedioate <=> meso-2,6-Diaminoheptanedioate (R02735, EC 5.1.1.7). Catalysed by diaminopimelate epimerase: dapF (DSM110093_00203).
2,3,4,5-Tetrahydrodipicolinate <=> (2S,4S)-4-Hydroxy-2,3,4,5-tetrahydrodipicolinate. 2,3,4,5-Tetrahydrodipicolinate + NAD+ + H2O <=> (2S,4S)-4-Hydroxy-2,3,4,5-tetrahydrodipicolinate + NADH + H+ (R04198, EC 1.17.1.8). Catalysed by 4-hydroxy-tetrahydrodipicolinate reductase: dapB (DSM110093_00482).
2,3,4,5-Tetrahydrodipicolinate <=> (2S,4S)-4-Hydroxy-2,3,4,5-tetrahydrodipicolinate. 2,3,4,5-Tetrahydrodipicolinate + NADP+ + H2O <=> (2S,4S)-4-Hydroxy-2,3,4,5-tetrahydrodipicolinate + NADPH + H+ (R04199, EC 1.17.1.8). Catalysed by 4-hydroxy-tetrahydrodipicolinate reductase: dapB.
2,3,4,5-Tetrahydrodipicolinate <=> N-Succinyl-2-L-amino-6-oxoheptanedioate. Succinyl-CoA + 2,3,4,5-Tetrahydrodipicolinate + H2O <=> CoA + N-Succinyl-2-L-amino-6-oxoheptanedioate (R04365, EC 2.3.1.117). Catalysed by 2,3,4,5-tetrahydropyridine-2,6-dicarboxylate N-succinyltransferase: dapD (DSM110093_03342).
N-Succinyl-LL-2,6-diaminoheptanedioate <=> N-Succinyl-2-L-amino-6-oxoheptanedioate. N-Succinyl-LL-2,6-diaminoheptanedioate + 2-Oxoglutarate <=> N-Succinyl-2-L-amino-6-oxoheptanedioate + L-Glutamate (R04475, EC 2.6.1.17). Catalysed by acetylornithine/N-succinyldiaminopimelate aminotransferase: aruC (DSM110093_02244).
trans-3-Chloro-2-propene-1-ol <=> trans-3-Chloroallyl aldehyde. trans-3-Chloro-2-propene-1-ol + NAD+ <=> trans-3-Chloroallyl aldehyde + NADH + H+ (R05233, EC 1.1.1.1). Catalysed by S-(hydroxymethyl)glutathione dehydrogenase / alcohol dehydrogenase: frmA_1, flhA_1, frmA_2.
cis-3-Chloro-2-propene-1-ol <=> cis-3-Chloroallyl aldehyde. cis-3-Chloro-2-propene-1-ol + NAD+ <=> cis-3-Chloroallyl aldehyde + NADH + H+ (R05234, EC 1.1.1.1). Catalysed by S-(hydroxymethyl)glutathione dehydrogenase / alcohol dehydrogenase: frmA_1, flhA_1, frmA_2.
1-Hydroxymethylnaphthalene <=> 1-Naphthaldehyde. 1-Hydroxymethylnaphthalene + NAD+ <=> 1-Naphthaldehyde + NADH + H+ (R06917, EC 1.1.1.1). Catalysed by S-(hydroxymethyl)glutathione dehydrogenase / alcohol dehydrogenase: frmA_1, flhA_1, frmA_2.
(2-Naphthyl)methanol <=> 2-Naphthaldehyde. (2-Naphthyl)methanol + NAD+ <=> 2-Naphthaldehyde + NADH + H+ (R06927, EC 1.1.1.1). Catalysed by S-(hydroxymethyl)glutathione dehydrogenase / alcohol dehydrogenase: frmA_1, flhA_1, frmA_2.
Phenylacetonitrile <=> 2-Phenylacetamide. Phenylacetonitrile + H2O <=> 2-Phenylacetamide (R07854, EC 4.2.1.84). Catalysed by nitrile hydratase subunit alpha: DSM110093_01045.
Bromoxynil <=> 3,5-Dibromo-4-hydroxybenzamide. Bromoxynil + H2O <=> 3,5-Dibromo-4-hydroxybenzamide (R07780, EC 4.2.1.84). Catalysed by nitrile hydratase subunit alpha: DSM110093_01045.
Benzonitrile <=> Benzamide. Benzonitrile + H2O <=> Benzamide (R05596, EC 4.2.1.84). Catalysed by nitrile hydratase subunit alpha: DSM110093_01045.

[Other genes on the map]
fdxE (DSM110093_01092): ferredoxin, 2Fe-2S [K04755]

This pathway is Microbial metabolism in diverse environments - Sulfitobacter sp. DSM 110093.
KEGG pathway sulm01120
Class: Pathway map
